AGORA2 Enterococcus faecalis 19116: Inositol phosphate metabolism
Organism: Enterococcus faecalis 19116
9 reactions and 6 genes.

1. Myo-Inositol 1-Phosphatase, EC 3.1.3.25
   H2O + 1D-myo-inositol 1-phosphate(2-) => myo-inositol + phosphate  (cytosol)
   Genes: Q9K_RS06650

2. inositol 2 dehydrogenase, EC 1.1.1.18
   myo-inositol + NAD+ => 2-Inosose + H+ + NADH  (cytosol)
   Genes: Q9K_RS06065

3. 2-Inosose dehydratase, EC 4.2.1.44
   2-Inosose => D-2,3-Diketo 4-deoxy-epi-inositol + H2O  (cytosol)
   Genes: Q9K_RS06060

4. D-2,3-Diketo 4-deoxy-epi-inositol dehydratase, EC 3.7.1
   D-2,3-Diketo 4-deoxy-epi-inositol + H2O => 2-deoxy-5-keto-D-gluconic acid + H+  (cytosol)
   Genes: Q9K_RS06085

5. 5-deoxy-glucuronate isomerase (EC 5.3.1.-), EC 5.3.1.30
   5-Deoxy glucuronic acid <=> 2-deoxy-5-keto-D-gluconic acid  (cytosol)
   Genes: Q9K_RS06080

6. 2-Deoxy-5-Keto-D-gluconate kinase, EC 2.7.1.92
   ATP + 2-deoxy-5-keto-D-gluconic acid => ADP + 6-phosphonato-5-dehydro-2-deoxy-D-gluconate(3-) + H+  (cytosol)
   Genes: Q9K_RS06090 and Q9K_RS06080

7. D-2,3-Dikety 4-deoxy-epi-inisitol dehydratase, EC 3.7.1.22
   D-2,3-Diketo 4-deoxy-epi-inositol + H2O => 5-Deoxy glucuronic acid + H+  (cytosol)
   Genes: Q9K_RS06085

8. Myo-Inositol 3-Phosphatase, EC 3.1.3.25
   H2O + 1D-myo-inositol 3-phosphate(2-) => myo-inositol + phosphate  (cytosol)
   Genes: Q9K_RS06650

9. Myo-Inositol 4-Phosphatase, EC 3.1.3.25
   H2O + 1D-myo-inositol 4-phosphate(2-) => myo-inositol + phosphate  (cytosol)
   Genes: Q9K_RS06650

Genes: Q9K_RS06060, Q9K_RS06080, Q9K_RS06090, Q9K_RS06085, Q9K_RS06065, Q9K_RS06650